One subsystem of Path2Models BMID000000140291, a genome-scale metabolic model of Bacillus cereus (strain ATCC 14579 / DSM 31): 29 reactions and 56 genes.
The model assigns no subsystems; reactions are grouped by the KEGG pathway of their KEGG reaction, so a group may be only a fragment of its pathway. Arrows are two-way because the pipeline did not curate directions.

1. isocitrate hydro-lyase (cis-aconitate-forming), EC 4.2.1.3
   H2O + cis-aconitate(3-) <-> isocitrate(3-)  (intracellular)
   Genes: BC3616

2. isocitrate glyoxylate-lyase (succinate-forming), EC 4.1.3.1
   isocitrate(3-) <-> succinate(2-) + glyoxylate  (intracellular)
   Genes: BC1128

3. acetyl-CoA:glyoxylate C-acetyltransferase (thioester-hydrolysing, carboxymethyl-forming), EC 2.3.3.9, 4.1.3.2
   H2O + acetyl-CoA(4-) + glyoxylate <-> H(+) + CoA + (S)-malate  (intracellular)
   Genes: BC1127 or MetaCyc_GJEU_1127_MONOMER

4. (S)-malate:NAD+ oxidoreductase, EC 1.1.1.299, 1.1.1.37, 1.1.1.38
   H(+) + NADH(2-) + oxaloacetate <-> NAD(+) + (S)-malate  (intracellular)
   Genes: BC4592 or MetaCyc_GJEU_4588_MONOMER

5. Formate:NAD+ oxidoreductase, EC 1.2.1.2
   formate + NAD(+) <-> NADH(2-) + CO(2)  (intracellular)
   Genes: BC0589 or BC3573 or MetaCyc_GJEU_591_MONOMER or MetaCyc_GJEU_3569_MONOMER

6. Oxalate carboxy-lyase, EC 4.1.1.2
   H(+) + oxalate(2-) <-> CO(2) + formate  (intracellular)
   Genes: BC1031 or MetaCyc_GJEU_1031_MONOMER or MetaCyc_GJEU_2383_MONOMER

7. glycine synthase, EC 1.4.4.2, 1.8.1.4, 2.1.2.10
   glycine + (6S)-5,6,7,8-tetrahydrofolate + NAD(+) <-> NADH(2-) + CO(2) + NH4(+) + (6R)-5,10-methylenetetrahydrofolate  (intracellular)
   Genes: BC4991 or BC4226 or MetaCyc_GJEU_3966_MONOMER

8. 5,10-Methylenetetrahydrofolate:glycine hydroxymethyltransferase, EC 2.1.2.1
   (6R)-5,10-methylenetetrahydrofolate + H2O + glycine <-> L-serine + (6S)-5,6,7,8-tetrahydrofolate  (intracellular)
   Genes: BC5316 or BC4226 or MetaCyc_GJEU_5308_MONOMER

9. L-Serine:glyoxylate aminotransferase, EC 2.6.1.45
   L-serine + glyoxylate <-> glycine + 3-hydroxypyruvate  (intracellular)
   Genes: BC5316

10. 10-Formyltetrahydrofolate amidohydrolase, EC 3.5.1.10
   H2O + 10-formyltetrahydrofolate(2-) <-> H(+) + formate + (6S)-5,6,7,8-tetrahydrofolate  (intracellular)

11. N-Formyl-L-kynurenine amidohydrolase, EC 3.5.1.9
   H(+) + L-kynurenine zwitterion + formate <-> N-formyl-L-kynurenine zwitterion + H2O  (intracellular)
   Genes: BC2758

12. Formamide amidohydrolase, EC 3.5.1.49
   formamide + H2O <-> NH4(+) + formate  (intracellular)
   Genes: BC3939 or MetaCyc_GJEU_3935_MONOMER

13. L-Glutamate:ammonia ligase (ADP-forming), EC 6.3.1.2
   H(+) + L-glutamine zwitterion + ADP + phosphate <-> NH4(+) + ATP + L-glutamate  (intracellular)
   Genes: BC0481 or BC3115

14. L-glutamate:ferredoxin oxidoreductase (transaminating), EC 1.4.7.1
   2 H(+) + 2 reduced ferredoxin + 2-oxoglutarate + L-glutamine zwitterion <-> 2 oxidized ferredoxin + 2 L-glutamate  (intracellular)
   Genes: BC3646 or MetaCyc_GJEU_3642_MONOMER

15. Glycolate:NAD+ oxidoreductase, EC 1.1.1.26, 1.1.1.29, 1.1.1.79
   H(+) + NADH(2-) + glyoxylate <-> glycolate + NAD(+)  (intracellular)
   Genes: BC1296 or BC1297

16. Glycolate:oxygen 2-oxidoreductase, EC 1.1.3.-, 1.1.3.15
   hydrogen peroxide + glyoxylate <-> glycolate + dioxygen  (intracellular)
   Genes: BC1296 or BC1297

17. 2-Phosphoglycolate phosphohydrolase, EC 3.1.3.18
   H2O + 2-phosphonatoglycolate(3-) <-> glycolate + phosphate  (intracellular)
   Genes: BC0354 or BC2174 or BC2187 or MetaCyc_GJEU_356_MONOMER or MetaCyc_GJEU_2174_MONOMER or MetaCyc_GJEU_2187_MONOMER or MetaCyc_GJEU_2989_MONOMER or MetaCyc_GJEU_3877_MONOMER or MetaCyc_GJEU_4199_MONOMER

18. glycolate:NADP+ oxidoreductase, EC 1.1.1.26, 1.1.1.79
   H(+) + NADPH + glyoxylate <-> glycolate + NADP(+)  (intracellular)
   Genes: BC1296 or BC1297 or MetaCyc_GJEU_1415_MONOMER

19. glycolate:acceptor 2-oxidoreductase, EC 1.1.99.14
   AH2 + glyoxylate <-> glycolate + an oxidized electron acceptor  (intracellular)
   Genes: BC1296 or BC1297

20. (R)-3-Hydroxybutanoyl-CoA:NADP+ oxidoreductase, EC 1.1.1.36
   H(+) + acetoacetyl-CoA(4-) + NADPH <-> (R)-3-hydroxybutanoyl-CoA(4-) + NADP(+)  (intracellular)
   Genes: BC1317

21. (3R)-3-Hydroxybutanoyl-CoA hydro-lyase, EC 1.1.1.36, 4.2.1.55
   H2O + crotonoyl-CoA(4-) <-> (R)-3-hydroxybutanoyl-CoA(4-)  (intracellular)
   Genes: MetaCyc_GJEU_1312_MONOMER

22. hydrogen-peroxide:hydrogen-peroxide oxidoreductase, EC 1.11.1.21, 1.11.1.6
   2 H2O + dioxygen <-> 2 hydrogen peroxide  (intracellular)
   Genes: BC0863 or BC1155 or BC3008 or MetaCyc_GJEU_863_MONOMER or MetaCyc_GJEU_1155_MONOMER or MetaCyc_GJEU_3007_MONOMER

23. 4-hydroxy-2-oxoglutarate glyoxylate-lyase (pyruvate-forming), EC 4.1.1.3, 4.1.2.14, 4.1.3.16
   pyruvate + glyoxylate <-> 4-hydroxy-2-oxoglutarate(2-)  (intracellular)
   Genes: MetaCyc_GJEU_4837_MONOMER

24. citrate hydro-lyase (cis-aconitate-forming), EC 4.2.1.3, 4.2.1.4
   H2O + cis-aconitate(3-) <-> citrate  (intracellular)
   Genes: BC3616 or MetaCyc_GJEU_3612_MONOMER

25. acetyl-CoA:oxaloacetate C-acetyltransferase (thioester-hydrolysing), EC 2.3.3.1, 2.3.3.3, 4.1.3.7
   H2O + acetyl-CoA(4-) + oxaloacetate <-> H(+) + CoA + citrate  (intracellular)
   Genes: BC2285 or BC4594 or MetaCyc_GJEU_2285_MONOMER

26. Acetyl-CoA:acetyl-CoA C-acetyltransferase, EC 2.3.1.16, 2.3.1.9
   CoA + acetoacetyl-CoA(4-) <-> 2 acetyl-CoA(4-)  (intracellular)
   Genes: BC3627 or BC4023 or BC5344

27. ATP:(R)-glycerate 3-phosphotransferase, EC 2.7.1.31
   H(+) + 3-phospho-D-glycerate + ADP <-> D-glycerate + ATP  (intracellular)
   Genes: BC0184 or MetaCyc_GJEU_186_MONOMER

28. Methylmalonyl-CoA epimerase, EC 5.1.99.1
   (R)-methylmalonyl-CoA(5-) <-> (S)-methylmalonyl-CoA(5-)  (intracellular)
   Genes: BC1837

29. (2S)-ethylmalonyl-CoA epimerase, EC 5.1.99.1
   (2S)-ethylmalonyl-CoA <-> (S)-ethylmalonyl-CoA  (intracellular)
   Genes: BC1837

Genes: BC3616, MetaCyc_GJEU_3612_MONOMER, BC2285, BC4594, MetaCyc_GJEU_2285_MONOMER, BC4592, MetaCyc_GJEU_4588_MONOMER, BC3627, BC4023, BC5344, BC0184, MetaCyc_GJEU_186_MONOMER, BC5316, BC4226, MetaCyc_GJEU_5308_MONOMER, BC1837, BC2758, BC1127, MetaCyc_GJEU_1127_MONOMER, BC1128, BC3939, MetaCyc_GJEU_3935_MONOMER, BC1296, BC1297, BC1031, MetaCyc_GJEU_1031_MONOMER, MetaCyc_GJEU_2383_MONOMER, BC0589, BC3573, MetaCyc_GJEU_591_MONOMER, MetaCyc_GJEU_3569_MONOMER, BC0354, BC2174, BC2187, MetaCyc_GJEU_356_MONOMER, MetaCyc_GJEU_2174_MONOMER, MetaCyc_GJEU_2187_MONOMER, MetaCyc_GJEU_2989_MONOMER, MetaCyc_GJEU_3877_MONOMER, MetaCyc_GJEU_4199_MONOMER, BC1317, BC4991, MetaCyc_GJEU_3966_MONOMER, BC0863, BC1155, BC3008, MetaCyc_GJEU_863_MONOMER, MetaCyc_GJEU_1155_MONOMER, MetaCyc_GJEU_3007_MONOMER, BC3646, MetaCyc_GJEU_3642_MONOMER, BC0481, BC3115, MetaCyc_GJEU_1415_MONOMER, MetaCyc_GJEU_1312_MONOMER, MetaCyc_GJEU_4837_MONOMER

Subsystem: Glyoxylate and dicarboxylate metabolism